One subsystem of Path2Models BMID000000142246, a genome-scale metabolic model of Bibersteinia trehalosi USDA-ARS-USMARC-192: 12 reactions and 8 genes.
The model assigns no subsystems; reactions are grouped by the KEGG pathway of their KEGG reaction, so a group may be only a fragment of its pathway. Arrows are two-way because the pipeline did not curate directions.

reaction | equation | compartment | EC | gene rule | PMID
D-glyceraldehyde-3-phosphate aldose-ketose-isomerase | glycerone phosphate ⇌ D-glyceraldehyde 3-phosphate | intracellular | 5.3.1.1 | WQG_20530 | -
1D-myo-Inositol 3-phosphate phosphohydrolase | H2O + 1D-myo-inositol 3-phosphate(2-) ⇌ myo-inositol + phosphate | intracellular | 3.1.3.25 | WQG_7150 | -
myo-Inositol:NAD+ 2-oxidoreductase | H(+) + NADH(2-) + 2,4,6/3,5-pentahydroxycyclohexanone ⇌ myo-inositol + NAD(+) | intracellular | 1.1.1.18 | WQG_22450 | -
1D-myo-Inositol 4-phosphate phosphohydrolase | H2O + 1D-myo-inositol 4-phosphate(2-) ⇌ myo-inositol + phosphate | intracellular | 3.1.3.25 | WQG_7150 | -
1D-myo-Inositol 1-phosphate phosphohydrolase | H2O + 1D-myo-inositol 1-phosphate(2-) ⇌ myo-inositol + phosphate | intracellular | 3.1.3.25 | WQG_7150 | -
3-Oxopropanoate:NAD+ oxidoreductase (decarboxylating, CoA-acetylating) | CoA + 3-oxopropanoate + NAD(+) ⇌ NADH(2-) + CO(2) + acetyl-CoA(4-) | intracellular | 1.2.1.-, 1.2.1.18, 1.2.1.27 | WQG_22390 | -
3-Oxopropanoate:NADP+ oxidoreductase (decarboxylating, CoA-acetylating) | CO(2) + acetyl-CoA(4-) + NADPH ⇌ CoA + 3-oxopropanoate + NADP(+) | intracellular | 1.2.1.-, 1.2.1.18 | WQG_22390 | -
D-chiro-inositol:NAD+ oxidoreductase | H(+) + NADH(2-) + 2D-2,3,5/4,6-pentahydroxycyclohexanone ⇌ 1D-chiro-inositol + NAD(+) | intracellular | 1.1.1.18, 1.1.1.n6 | WQG_22450 | -
2,4,6/3,5-Pentahydroxycyclohexanone hydro-lyase | H(+) + 3D-3,5/4-trihydroxycyclohexane-1,2-dione + H2O ⇌ 2,4,6/3,5-pentahydroxycyclohexanone | intracellular | 4.2.1.44 | WQG_22460 | -
3D-(3,5/4)-Trihydroxycyclohexane-1,2-dione acylhydrolase (decyclizing) | H(+) + 3D-3,5/4-trihydroxycyclohexane-1,2-dione + H2O ⇌ H(+) + 5-deoxy-D-glucuronate | intracellular | 3.7.1.-, 3.7.1.n2 | WQG_22470 | -
5-Deoxy-glucuranate isomerase | 5-dehydro-2-deoxy-D-gluconate ⇌ 5-deoxy-D-glucuronate | intracellular | 5.3.1.-, 5.3.1.n1 | WQG_22380 | -
ATP:5-dehydro-2-deoxy-D-gluconate 6-phosphotransferase | H(+) + 6-phosphonato-5-dehydro-2-deoxy-D-gluconate(3-) + ADP ⇌ 5-dehydro-2-deoxy-D-gluconate + ATP | intracellular | 2.7.1.92 | WQG_22480 | -

Subsystem: Inositol phosphate metabolism